One subsystem of lane122s000601_bin.5.o (franciscozorrilla/soil_auxo), a genome-scale metabolic model of an organism or community that the file does not name: 14 reactions and 13 genes.
The model file names no subsystems; reactions are grouped by the subsystem or pathway that their identifiers have in BiGG, VMH, KEGG or MetaCyc, so a group may be only a fragment of its pathway.

1. Phosphoribosylpyrophosphate synthetase, EC 2.7.6.1
   ATP + Alpha-D-Ribose 5-phosphate <-> AMP + H+ + 5-Phospho-alpha-D-ribose 1-diphosphate  (cytosol)
   Genes: k141_617111_flag_0_multi_7_7866_len_17288_12

2. ATP phosphoribosyltransferase, EC 2.4.2.17
   ATP + 5-Phospho-alpha-D-ribose 1-diphosphate -> Diphosphate + 1-(5-Phosphoribosyl)-ATP  (cytosol)
   Genes: k141_272486_flag_0_multi_5_9991_len_67493_64

3. Phosphoribosyl-ATP pyrophosphatase, EC 3.6.1.31
   H2O + 1-(5-Phosphoribosyl)-ATP -> H+ + Diphosphate + 1-(5-Phosphoribosyl)-AMP  (cytosol)
   Genes: k141_272486_flag_0_multi_5_9991_len_67493_57

4. Phosphoribosyl-AMP cyclohydrolase, EC 3.5.4.19
   H2O + 1-(5-Phosphoribosyl)-AMP -> 1-(5-Phosphoribosyl)-5-[(5-phosphoribosylamino)methylideneamino]imidazole-4-carboxamide  (cytosol)
   Genes: k141_272486_flag_0_multi_5_9991_len_67493_57

5. 1-(5-phosphoribosyl)-5-[(5-phosphoribosylamino)methylideneamino)imidazole-4-carboxamide isomerase, EC 5.3.1.16
   1-(5-Phosphoribosyl)-5-[(5-phosphoribosylamino)methylideneamino]imidazole-4-carboxamide <-> 5-[(5-phospho-1-deoxyribulos-1-ylamino)methylideneamino]-1-(5-phosphoribosyl)imidazole-4-carboxamide  (cytosol)
   Genes: k141_272486_flag_0_multi_5_9991_len_67493_59

6. Imidazole-glycerol-3-phosphate synthase, EC 2.4.2.-, 4.1.3.-
   L-Glutamine + 5-[(5-phospho-1-deoxyribulos-1-ylamino)methylideneamino]-1-(5-phosphoribosyl)imidazole-4-carboxamide -> 5-Amino-1-(5-Phospho-D-ribosyl)imidazole-4-carboxamide + D-erythro-1-(Imidazol-4-yl)glycerol 3-phosphate + L-Glutamate + H+  (cytosol)
   Genes: k141_272486_flag_0_multi_5_9991_len_67493_58 and k141_272486_flag_0_multi_5_9991_len_67493_60

7. Imidazoleglycerol-phosphate dehydratase, EC 4.2.1.19
   D-erythro-1-(Imidazol-4-yl)glycerol 3-phosphate -> H2O + 3-(Imidazol-4-yl)-2-oxopropyl phosphate  (cytosol)
   Genes: k141_272486_flag_0_multi_5_9991_len_67493_61

8. Histidinol-phosphate transaminase, EC 2.6.1.9
   L-Glutamate + 3-(Imidazol-4-yl)-2-oxopropyl phosphate -> 2-Oxoglutarate + L-Histidinol phosphate  (cytosol)
   Genes: k141_272486_flag_0_multi_5_9991_len_67493_62

9. Histidinol-phosphatase, EC 3.1.3.15
   H2O + L-Histidinol phosphate -> L-Histidinol + Phosphate  (cytosol)
   Genes: k141_272486_flag_0_multi_5_9991_len_67493_61

10. Histidinol dehydrogenase, EC 1.1.1.23
   H2O + L-Histidinol + 2 NAD+ -> 3 H+ + L-Histidine + 2 NADH  (cytosol)
   Genes: k141_272486_flag_0_multi_5_9991_len_67493_63

11. Histidase r, EC 4.3.1.3
   L-Histidine -> Ammonium + Urocanate  (cytosol)
   Genes: k141_272486_flag_0_multi_5_9991_len_67493_66

12. Urocanase, EC 4.2.1.49
   H2O + Urocanate -> 4-Imidazolone-5-propanoate  (cytosol)
   Genes: k141_158029_flag_1_multi_5_9519_len_14242_12

13. Imidazolonepropionase, EC 3.5.2.7
   4-Imidazolone-5-propanoate + H2O -> N-Formimidoyl-L-glutamate  (cytosol)
   Genes: k141_264337_flag_0_multi_6_6837_len_24403_16 or k141_557224_flag_0_multi_10_3970_len_23131_16

14. ASLP
   L-Aspartate + CO2 + Ammonium <-> N-Carbamoyl-L-aspartate + H2O + 2 H+  (cytosol)

Genes: k141_272486_flag_0_multi_5_9991_len_67493_64, k141_272486_flag_0_multi_5_9991_len_67493_66, k141_272486_flag_0_multi_5_9991_len_67493_63, k141_272486_flag_0_multi_5_9991_len_67493_61, k141_272486_flag_0_multi_5_9991_len_67493_62, k141_272486_flag_0_multi_5_9991_len_67493_58, k141_272486_flag_0_multi_5_9991_len_67493_60, k141_264337_flag_0_multi_6_6837_len_24403_16, k141_557224_flag_0_multi_10_3970_len_23131_16, k141_272486_flag_0_multi_5_9991_len_67493_57, k141_272486_flag_0_multi_5_9991_len_67493_59, k141_617111_flag_0_multi_7_7866_len_17288_12, k141_158029_flag_1_multi_5_9519_len_14242_12

Subsystem: Histidine metabolism